iSFV_1184 (pascalaldo/bigg_models_data): Pentose phosphate pathway
Organism: an organism or community that the file does not name
12 reactions and 12 genes.
The model file names no subsystems; reactions are grouped by the subsystem or pathway that their identifiers have in BiGG, VMH, KEGG or MetaCyc, so a group may be only a fragment of its pathway.

reaction | equation | compartment | EC | gene rule | PMID
glucose 6-phosphate dehydrogenase | D-Glucose 6-phosphate + NADP+ ⇌ 6-phospho-D-glucono-1,5-lactone + H+ + NADPH | cytosol | 1.1.1.363, 1.1.1.49 | SFV_1854 | -
6-phosphogluconolactonase | 6-phospho-D-glucono-1,5-lactone + H2O → 6-Phospho-D-gluconate + H+ | cytosol | 3.1.1.31 | SFV_0750 | -
6-phosphogluconate dehydratase | 6-Phospho-D-gluconate → 2-Dehydro-3-deoxy-D-gluconate 6-phosphate + H2O | cytosol | 4.2.1.12 | SFV_1853 | -
2-dehydro-3-deoxy-phosphogluconate aldolase | 2-Dehydro-3-deoxy-D-gluconate 6-phosphate → Glyceraldehyde 3-phosphate + Pyruvate | cytosol | 4.1.2.14, 4.1.2.55 | SFV_1852 | -
transaldolase | Glyceraldehyde 3-phosphate + Sedoheptulose 7-phosphate ⇌ D-Erythrose 4-phosphate + D-Fructose 6-phosphate | cytosol | 2.2.1.2 | SFV_2508 or SFV_0007 | -
Sedoheptulose 1,7-bisphosphate D-glyceraldehyde-3-phosphate-lyase | Sedoheptulose 1,7-bisphosphate ⇌ Dihydroxyacetone phosphate + D-Erythrose 4-phosphate | cytosol | 4.1.2, 4.1.2.13 | SFV_2971 | -
transketolase | D-Erythrose 4-phosphate + D-Xylulose 5-phosphate ⇌ D-Fructose 6-phosphate + Glyceraldehyde 3-phosphate | cytosol | 2.2.1.1 | SFV_2509 | -
transketolase | alpha-D-Ribose 5-phosphate + D-Xylulose 5-phosphate ⇌ Glyceraldehyde 3-phosphate + Sedoheptulose 7-phosphate | cytosol | 2.2.1.1 | SFV_2509 | -
phosphofructokinase (s7p) | ATP + Sedoheptulose 7-phosphate → ADP + H+ + Sedoheptulose 1,7-bisphosphate | cytosol | 2.7.1, 2.7.1.11 | SFV_3578 | -
phosphogluconate dehydrogenase | 6-Phospho-D-gluconate + NADP+ → CO2 + NADPH + D-Ribulose 5-phosphate | cytosol | 1.1.1.351, 1.1.1.44 | SFV_2089 | -
ribulose 5-phosphate 3-epimerase | D-Ribulose 5-phosphate ⇌ D-Xylulose 5-phosphate | cytosol | 5.1.3.1 | SFV_3391 | -
ribose-5-phosphate isomerase | alpha-D-Ribose 5-phosphate ⇌ D-Ribulose 5-phosphate | cytosol | 5.3.1.6 | SFV_2961 | -

Genes: SFV_1852, SFV_1853, SFV_2971, SFV_1854, SFV_2089, SFV_3578, SFV_0750, SFV_3391, SFV_2961, SFV_2508, SFV_0007, SFV_2509